Fatty acid biosynthesis in Stenotrophomonas maltophilia AU12 09
Subsystem of AGORA2 Stenotrophomonas maltophilia AU12 09, a genome-scale metabolic model of Stenotrophomonas maltophilia AU12 09, version 2.01. It holds 3 reactions and 4 genes.

reaction | equation | compartment | EC | gene rule | PMID
3-Hydroxy-OPC4-CoA :NAD+ Oxidoreductase | 3-Hydroxy-OPC4-CoA + Nicotinamide adenine dinucleotide <=> 3-Oxo-OPC4-CoA + proton + Nicotinamide adenine dinucleotide - reduced | cytosol | - | C405_RS13095 or C405_RS13745 or C405_RS07620 or WP_005416237.1 | -
3-Hydroxy-OPC6-CoA:NAD+ Oxidoreductase | 3-Hydroxy-OPC6-CoA + Nicotinamide adenine dinucleotide <=> 3-Oxo-OPC6-CoA + proton + Nicotinamide adenine dinucleotide - reduced | cytosol | - | C405_RS07620 or C405_RS13095 or C405_RS13745 or WP_005416237.1 | -
3-Hydroxy-OPC8-CoA:NAD+ Oxidoreductase | 3-Hydroxy-OPC8-CoA + Nicotinamide adenine dinucleotide <=> 3-Oxo-OPC8-CoA + proton + Nicotinamide adenine dinucleotide - reduced | cytosol | - | WP_005416237.1 or C405_RS13095 or C405_RS13745 or C405_RS07620 | -